# Cardiolipin Biosynthesis CL(i-13:0/15:0/17:0/19:0) (SMP0232671)

Organism: Homo sapiens
Category: Metabolite Pathway / Metabolic

## Description
Cardiolipin (CL) is an important component of the inner mitochondrial membrane where it constitutes about 20% of the total lipid composition. It is essential for the optimal function of numerous enzymes that are involved in mitochondrial energy metabolism (Wikipedia). Cardiolipin biosynthesis occurs mainly in the mitochondria, but there also exists an alternative synthesis route for CDP-diacylglycerol that takes place in the endoplasmic reticulum. This second route may supplement this pathway. All membrane-localized enzymes are coloured dark green in the image. First, dihydroxyacetone phosphate (or glycerone phosphate) from glycolysis is used by the cytosolic enzyme glycerol-3-phosphate dehydrogenase [NAD(+)] to synthesize sn-glycerol 3-phosphate. Second, the mitochondrial outer membrane enzyme glycerol-3-phosphate acyltransferase esterifies an acyl-group to the sn-1 position of sn-glycerol 3-phosphate to form 1-acyl-sn-glycerol 3-phosphate (lysophosphatidic acid or LPA). Third, the enzyme 1-acyl-sn-glycerol-3-phosphate acyltransferase converts LPA into phosphatidic acid (PA or 1,2-diacyl-sn-glycerol 3-phosphate) by esterifying an acyl-group to the sn-2 position of the glycerol backbone. PA is then transferred to the inner mitochondrial membrane to continue cardiolipin synthesis. Fourth, magnesium-dependent phosphatidate cytidylyltransferase catalyzes the conversion of PA into CDP-diacylglycerol. Fifth, CDP-diacylglycerol--glycerol-3-phosphate 3-phosphatidyltransferase synthesizes phosphatidylglycerophosphate (PGP). Sixth, phosphatidylglycerophosphatase and protein-tyrosine phosphatase dephosphorylates PGP to form phosphatidylglycerol (PG). Last, cardiolipin synthase catalyzes the synthesis of cardiolipin by transferring a phosphatidyl group from a second CDP-diacylglycerol to PG. It requires a divalent metal cation cofactor.

## Reactions among these elements
1. Dihydroxyacetone phosphate + NADH => Glycerol 3-phosphate + NAD; catalyst: Glycerol-3-phosphate dehydrogenase [NAD(+)], cytoplasmic (GPD1)
2. Isotridecanoyl-CoA + Glycerol 3-phosphate => Coenzyme A + LysoPA(i-13:0/0:0); catalyst: Glycerol-3-phosphate acyltransferase (GPAM)

## Proteins
Glycerol-3-phosphate dehydrogenase [NAD(+)], cytoplasmic (GPD1, P21695); 1-Acyl-sn-glycerol-3-phosphate acyltransferase epsilon (AGPAT5, Q9NUQ2); Phosphatidate cytidylyltransferase 2 (CDS2, O95674); CDP-diacylglycerol--glycerol-3-phosphate 3-phosphatidyltransferase, mitochondrial (PGS1, Q32NB8); Phosphatidylglycerophosphatase and protein-tyrosine phosphatase 1 (PTPMT1, Q8WUK0); Cardiolipin synthase (CRLS1, Q9UJA2); Glycerol-3-phosphate acyltransferase

## Genes in the diagram
GPAM

## Metabolites
Coenzyme A; Cytidine monophosphate; Cytidine triphosphate; Dihydroxyacetone phosphate; Glycerol 3-phosphate; Hydrogen Ion; Isotridecanoyl-CoA; LysoPA(i-13:0/0:0); NAD; NADH; Pentadecanoyl-CoA; PG(16:0/16:0); Phosphate; Pyrophosphate; Water

## References
PMID 16678169, PMID 21173190, PMID 22409430, PMID 18238778, PMID 24549054, PMID 7772607, PMID 14702039, PMID 17974005